One subsystem of Lactobacillus reuteri strain KLR3006 (Tjmoutinho/Lactobacillus), a genome-scale metabolic model of Limosilactobacillus reuteri: 19 reactions and 30 genes.
The model file names no subsystems; reactions are grouped by the subsystem or pathway that their identifiers have in BiGG, VMH, KEGG or MetaCyc, so a group may be only a fragment of its pathway.

1. ITP:oxaloacetate carboxy-lyase (adding ITP; phosphoenolpyruvate-forming), EC 4.1.1.32
   Oxaloacetate + ITP ⇌ CO2 + Phosphoenolpyruvate + IDP  (cytosol)
   Genes: 1598_._307_._peg_._726

2. ATP:pyruvate 2-O-phosphotransferase, EC 2.7.1.40
   ATP + Pyruvate ⇌ ADP + Phosphoenolpyruvate + H+  (cytosol)
   Genes: 1598_._307_._peg_._1913

3. 2-phospho-D-glycerate hydro-lyase (phosphoenolpyruvate-forming), EC 4.2.1.11
   2-Phospho-D-glycerate ⇌ H2O + Phosphoenolpyruvate  (cytosol)
   Genes: 1598_._307_._peg_._2249

4. D-Glyceraldehyde-3-phosphate:NAD+ oxidoreductase(phosphorylating), EC 1.2.1.12, 1.2.1.59
   NAD + Phosphate + Glyceraldehyde3-phosphate ⇌ NADH + H+ + 1,3-Bisphospho-D-glycerate  (cytosol)
   Genes: 1598_._307_._peg_._2252

5. ATP:3-phospho-D-glycerate 1-phosphotransferase, EC 2.7.2.3
   ATP + 3-Phosphoglycerate ⇌ ADP + 1,3-Bisphospho-D-glycerate  (cytosol)
   Genes: 1598_._307_._peg_._2251

6. 3-phospho-D-glycerate 1,2-phosphomutase, EC 5.4.2.1, 5.4.2.4
   H+ + 1,3-Bisphospho-D-glycerate ⇌ DPG  (cytosol)
   Genes: 1598_._307_._peg_._904

7. GTP:oxaloacetate carboxy-lyase (adding GTP;phosphoenolpyruvate-forming), EC 4.1.1.32
   Oxaloacetate + GTP → CO2 + GDP + Phosphoenolpyruvate  (cytosol)
   Genes: 1598_._307_._peg_._726

8. (S)-Lactate:NAD+ oxidoreductase, EC 1.1.1.27
   NAD + L-Lactate ⇌ NADH + Pyruvate + H+  (cytosol)
   Genes: (1598_._307_._peg_._1204 or 1598_._307_._peg_._1462 or 1598_._307_._peg_._1515 or 1598_._307_._peg_._2329 or 1598_._307_._peg_._2457 or 1598_._307_._peg_._792 or 1598_._307_._peg_._953) or (1598_._307_._peg_._1204 or 1598_._307_._peg_._1462 or 1598_._307_._peg_._1515 or 1598_._307_._peg_._2329 or 1598_._307_._peg_._2457 or 1598_._307_._peg_._792 or 1598_._307_._peg_._953)

9. pyruvate:thiamin diphosphate acetaldehydetransferase (decarboxylating), EC 1.2.4.1, 2.2.1.6, 4.1.1.1
   Pyruvate + TPP + H+ → CO2 + 2-Hydroxyethyl-ThPP  (cytosol)
   Genes: 1598_._307_._peg_._609 or (1598_._307_._peg_._2379 and 1598_._307_._peg_._2380)

10. 2-(alpha-Hydroxyethyl)thiamine diphosphate:lipoamide, EC 1.2.4.1
   Lipoamide + 2-Hydroxyethyl-ThPP ⇌ TPP + S-Acetyldihydrolipoamide  (cytosol)
   Genes: 1598_._307_._peg_._2379 and 1598_._307_._peg_._2380

11. acetyl-CoA:enzyme N6-(dihydrolipoyl)lysine S-acetyltransferase, EC 2.3.1.12
   Acetyl-CoA + Dihydrolipoamide ⇌ CoA + S-Acetyldihydrolipoamide  (cytosol)
   Genes: 1598_._307_._peg_._2378

12. D-glyceraldehyde-3-phosphate aldose-ketose-isomerase, EC 5.3.1.1
   Glyceraldehyde3-phosphate ⇌ Glycerone-phosphate  (cytosol)
   Genes: 1598_._307_._peg_._1327 or 1598_._307_._peg_._2073 or 1598_._307_._peg_._2250

13. 2-Phospho-D-glycerate 2,3-phosphomutase, EC 5.4.2.1, 5.4.2.11, 5.4.2.12
   2-Phospho-D-glycerate ⇌ 3-Phosphoglycerate  (cytosol)
   Genes: 1598_._307_._peg_._1151 or 1598_._307_._peg_._623

14. Ethanol:NAD+ oxidoreductase, EC 1.1.1.1, 1.1.1.71
   NAD + Ethanol ⇌ NADH + H+ + Acetaldehyde  (cytosol)
   Genes: (1598_._307_._peg_._1131 or 1598_._307_._peg_._1162 or 1598_._307_._peg_._1210 or 1598_._307_._peg_._811) or (1598_._307_._peg_._1131 or 1598_._307_._peg_._1162 or 1598_._307_._peg_._1210 or 1598_._307_._peg_._811)

15. alpha-D-Glucose 1-phosphate 1,6-phosphomutase, EC 5.4.2.2, 5.4.2.5
   Glucose-1-phosphate ⇌ D-glucose-6-phosphate  (cytosol)
   Genes: 1598_._307_._peg_._1244

16. alpha-D-Glucose 6-phosphate ketol-isomerase, EC 5.1.3.15, 5.3.1.9
   D-glucose-6-phosphate ⇌ beta-D-Glucose 6-phosphate  (cytosol)
   Genes: 1598_._307_._peg_._2218

17. beta-D-Glucose 6-phosphate ketol-isomerase, EC 5.3.1.9
   beta-D-Glucose 6-phosphate ⇌ D-fructose-6-phosphate  (cytosol)
   Genes: 1598_._307_._peg_._2218

18. ATP:beta-D-glucose 6-phosphotransferase, EC 2.7.1.1, 2.7.1.2
   ATP + beta-D-Glucose ⇌ ADP + H+ + beta-D-Glucose 6-phosphate  (cytosol)
   Genes: 1598_._307_._peg_._1395

19. D-glucose 1-epimerase, EC 5.1.3.3
   D-Glucose ⇌ beta-D-Glucose  (cytosol)
   Genes: 1598_._307_._peg_._1215

Genes: 1598_._307_._peg_._2379, 1598_._307_._peg_._2380, 1598_._307_._peg_._726, 1598_._307_._peg_._1913, 1598_._307_._peg_._2252, 1598_._307_._peg_._2218, 1598_._307_._peg_._1204, 1598_._307_._peg_._1462, 1598_._307_._peg_._1515, 1598_._307_._peg_._2329, 1598_._307_._peg_._2457, 1598_._307_._peg_._792, 1598_._307_._peg_._953, 1598_._307_._peg_._1327, 1598_._307_._peg_._2073, 1598_._307_._peg_._2250, 1598_._307_._peg_._2378, 1598_._307_._peg_._1395, 1598_._307_._peg_._2251, 1598_._307_._peg_._1151, 1598_._307_._peg_._623, 1598_._307_._peg_._1131, 1598_._307_._peg_._1162, 1598_._307_._peg_._1210, 1598_._307_._peg_._811, 1598_._307_._peg_._609, 1598_._307_._peg_._2249, 1598_._307_._peg_._904, 1598_._307_._peg_._1244, 1598_._307_._peg_._1215

Subsystem: Glycolysis / Gluconeogenesis